Fatty acid oxidation in Streptococcus mutans AC4446
Subsystem of AGORA2 Streptococcus mutans AC4446, a genome-scale metabolic model of Streptococcus mutans AC4446, version 2.01. It holds 10 reactions and 7 genes.

1. Acetyl Coenzyme A Carboxylase, EC 6.4.1.2
   Acetyl-CoA + ATP + Bicarbonate -> ADP + H+ + Malonyl-CoA + phosphate  (cytosol)
   Genes: D819_RS05235

2. Acylcoa Hydrolase, Cis, Cis-11, 14-Eicosadienoyl Coenzyme A
   cis,cis-11,14-eicosadienoyl-CoA + H2O -> CoA + Cis,Cis-11,14-Eicosadienoic Acid + H+  (cytosol)
   Genes: WP_002277543.1 or D819_RS09105

3. (13Z,16Z)-Docosadi-13,16-enoyl-CoA hydrolase
   (13Z,16Z)-Docosadi-13,16-enoyl-CoA + H2O <-> CoA + 13,16-Docosadienoic acid + 2 H+  (cytosol)
   Genes: WP_002277543.1 or D819_RS09105

4. fatty-acyl-ACP hydrolase, EC 3.1.2.21
   H2O + Octanoyl-ACP (n-C8:0ACP) -> acyl carrier protein + H+ + octanoate (n-C8:0)  (cytosol)
   Genes: D819_RS09105 or WP_002277543.1

5. Acetyl Coenzyme A Acp Transacylase, EC 2.3.1.38
   acyl carrier protein + Acetyl-CoA <-> Acetyl-ACP + CoA  (cytosol)
   Genes: D819_RS00640 and D819_RS00615

6. fatty-acyl-ACP hydrolase
   Decanoyl-ACP (n-C10:0ACP) + H2O <-> acyl carrier protein + caprate + H+  (cytosol)
   Genes: D819_RS09105 or WP_002277543.1

7. Palmitoyl Coenzyme A Hydrolase, EC 3.1.2.2
   clupanodonyl CoA + H2O -> clupanodonic acid + CoA + H+  (cytosol)
   Genes: D819_RS09105 or WP_002277543.1

8. Palmitoyl Coenzyme A Hydrolase, EC 3.1.2.2
   11Z,14Z,17Z-Eicosatrienoyl Coenzyme A + H2O -> 11,14,17-Eicosatrienoic acid + CoA + H+  (cytosol)
   Genes: D819_RS09105 or WP_002277543.1

9. Palmitoyl Coenzyme A Hydrolase, EC 3.1.2.2
   adrenyl coenzyme A + H2O -> adrenic acid + CoA + H+  (cytosol)
   Genes: D819_RS09105 or WP_002277543.1

10. Palmitoyl-CoA:retinol O-acyltransferase
   O2 + Palmitoyl-CoA (n-C16:0CoA) + All-trans-Retinol -> Retinyl Palmitate + CoA + H2O  (cytosol)
   Genes: D819_RS05155 or WP_002265025.1